One subsystem of NP_bin_53_pep (JianfengLiu1/Biohydrogen_GEMs_iMeta), a genome-scale metabolic model of an organism or community that the file does not name: 6 reactions and 6 genes.
The model file names no subsystems; reactions are grouped by the subsystem or pathway that their identifiers have in BiGG, VMH, KEGG or MetaCyc, so a group may be only a fragment of its pathway.

1. Glutamine synthetase, EC 6.3.1.2
   ATP + L-Glutamate + Ammonium → ADP + L-Glutamine + H+ + Phosphate  (cytosol)
   Genes: NP_bin_53_GM001606

2. Glutaminase, EC 1.4.1.13, 1.4.7.1, 3.5.1.2, 3.5.1.38, 4.3.3.6, 6.3.4.2, 6.3.5.2, 6.3.5.4, 6.3.5.5
   L-Glutamine + H2O → L-Glutamate + Ammonium  (cytosol)
   Genes: NP_bin_53_GM000096 or NP_bin_53_GM000250

3. Glutamate dehydrogenase  NAD, EC 1.4.1.2, 1.4.1.3, 1.4.1.4
   L-Glutamate + H2O + NAD+ ⇌ 2-Oxoglutarate + H+ + NADH + Ammonium  (cytosol)
   Genes: NP_bin_53_GM001838

4. Glutamate dehydrogenase (NADP), EC 1.4.1.13, 1.4.1.3, 1.4.1.4
   L-Glutamate + H2O + NADP+ ⇌ 2-Oxoglutarate + H+ + NADPH + Ammonium  (cytosol)
   Genes: NP_bin_53_GM000827 or NP_bin_53_GM001838

5. Glutamate synthase  NADH2, EC 1.4.1.14
   2-Oxoglutarate + L-Glutamine + H+ + NADH → 2 L-Glutamate + NAD+  (cytosol)
   Genes: NP_bin_53_GM000096 or NP_bin_53_GM001182

6. Glutamate synthase (NADPH), EC 1.4.1.13
   2-Oxoglutarate + L-Glutamine + H+ + NADPH → 2 L-Glutamate + NADP+  (cytosol)
   Genes: NP_bin_53_GM000096 or NP_bin_53_GM001182

Genes: NP_bin_53_GM001606, NP_bin_53_GM001838, NP_bin_53_GM000827, NP_bin_53_GM000096, NP_bin_53_GM000250, NP_bin_53_GM001182

Subsystem: Glutamate metabolism